# Cardiolipin Biosynthesis CL(22:5(7Z,10Z,13Z,16Z,19Z)/18:0/18:1(9Z)/22:5(4Z,7Z,10Z,13Z,16Z)) (SMP0695803)

Organism: Rattus norvegicus
Category: Metabolite Pathway / Metabolic

## Summary
Cardiolipin (CL) is an important component of the inner mitochondrial membrane where it constitutes about 20% of the total lipid composition. It is essential for the optimal function of numerous enzymes that are involved in mitochondrial energy metabolism (Wikipedia). Cardiolipin biosynthesis occurs mainly in the mitochondria, but there also exists an alternative synthesis route for CDP-diacylglycerol that takes place in the endoplasmic reticulum. This second route may supplement this pathway. All membrane-localized enzymes are coloured dark green in the image. First, dihydroxyacetone phosphate (or glycerone phosphate) from glycolysis is used by the cytosolic enzyme glycerol-3-phosphate dehydrogenase [NAD(+)] to synthesize sn-glycerol 3-phosphate. Second, the mitochondrial outer membrane enzyme glycerol-3-phosphate acyltransferase esterifies an acyl-group to the sn-1 position of sn-glycerol 3-phosphate to form 1-acyl-sn-glycerol 3-phosphate (lysophosphatidic acid or LPA). Third, the enzyme 1-acyl-sn-glycerol-3-phosphate acyltransferase converts LPA into phosphatidic acid (PA or 1,2-diacyl-sn-glycerol 3-phosphate) by esterifying an acyl-group to the sn-2 position of the glycerol backbone. PA is then transferred to the inner mitochondrial membrane to continue cardiolipin synthesis. Fourth, magnesium-dependent phosphatidate cytidylyltransferase catalyzes the conversion of PA into CDP-diacylglycerol. Fifth, CDP-diacylglycerol--glycerol-3-phosphate 3-phosphatidyltransferase synthesizes phosphatidylglycerophosphate (PGP). Sixth, phosphatidylglycerophosphatase and protein-tyrosine phosphatase dephosphorylates PGP to form phosphatidylglycerol (PG). Last, cardiolipin synthase catalyzes the synthesis of cardiolipin by transferring a phosphatidyl group from a second CDP-diacylglycerol to PG. It requires a divalent metal cation cofactor.

## References
PMID 15057822, PMID 22673903, PMID 15489334, PMID 15632090